Tryptophan metabolism in Phocaeicola vulgatus ATCC 8482
Subsystem of . (ModelSEED/MicrobiomeNotebooks), a genome-scale metabolic model of Phocaeicola vulgatus ATCC 8482. It holds 3 reactions and 2 genes.
The model file names no subsystems; reactions are grouped by the subsystem or pathway that their identifiers have in BiGG, VMH, KEGG or MetaCyc, so a group may be only a fragment of its pathway.

- H2O + Indole-3-acetamide => NH3 + Indoleacetate in the cytosol. Indole-3-acetamide amidohydrolase (EC 3.5.1.4), encoded by FDDJJK_11690 or FDDJJK_16635.
- 2-Amino-3-carboxymuconate semialdehyde => H2O + Quinolinate in the cytosol. rxn02989, no gene assigned.
- 2-Oxoadipate + NAD + CoA + H+ => NADH + CO2 + Glutaryl-CoA in the cytosol. 2-oxoadipate dehydrogenase complex (EC 1.2.4.2, 1.8.1.4, 2.3.1.61), no gene assigned.

Genes: FDDJJK_11690, FDDJJK_16635